Tryptophan metabolism in Clostridioides difficile QCD 37x79
Subsystem of AGORA2 Clostridioides difficile QCD 37x79, a genome-scale metabolic model of Clostridioides difficile QCD 37x79, version 2.01. It holds 13 reactions and 12 genes.

1. 3-Hydroxykynurenamine Decarboxy-Lyase (3HXKYNDCL), EC 1.1.1.59
   3-hydroxy-L-kynurenine + H+ → 3-Hydroxykynurenamine + CO2  (cytosol)
   Genes: WP_009893631.1

2. 5-Hydroxyindoleacetaldehyde:Oxygen Oxidoreductase (5HOXINDACTO2OX), EC 1.2.3.1
   (5-hydroxyindol-3-yl)acetaldehyde + H2O + O2 → 5-Hydroxyindoleacetate + Hydrogen peroxide + H+  (cytosol)
   Genes: WP_009893443.1 or WP_009890192.1 or WP_009890206.1

3. Acetyl Coenzyme A C-Acetyltransferase (ACACT1r), EC 2.3.1.9
   2 Acetyl-CoA ⇌ Acetoacetyl-CoA + CoA  (cytosol)
   Genes: AEC_RS0216230 or (AEC_RS0216230 or AEC_RS0214985 or KNZ77_RS05260 or AEC_RS0206600 or WP_009890902.1)

4. anthranilate synthase (ANS), EC 4.1.3.27
   chorismate + L-glutamine → anthranilate + L-glutamate + H+ + Pyruvate  (cytosol)

5. anthranilate phosphoribosyltransferase (ANPRT), EC 2.4.2.18
   anthranilate + 5-Phospho-alpha-D-ribose 1-diphosphate → Diphosphate + N-(5-Phospho-D-ribosyl)anthranilate  (cytosol)

6. phosphoribosylanthranilate isomerase (PRAI), EC 5.3.1.24
   N-(5-Phospho-D-ribosyl)anthranilate ⇌ 1-(2-Carboxyphenylamino)-1-deoxy-D-ribulose 5-phosphate  (cytosol)

7. indole-3-glycerol-phosphate synthase (IGPS), EC 4.1.1.48
   1-(2-Carboxyphenylamino)-1-deoxy-D-ribulose 5-phosphate + H+ → C-(3-Indolyl)-glycerol 3-phosphate + CO2 + H2O  (cytosol)

8. (1S,2R)-1-C-(indol-3-yl)glycerol 3-phosphate (TRPS3r), EC 4.2.1.20
   C-(3-Indolyl)-glycerol 3-phosphate ⇌ Glyceraldehyde 3-phosphate + Indole  (cytosol)
   Genes: AEC_RS0218890

9. tryptophan synthase (indole) (TRPS2), EC 4.2.1.122, 4.2.1.20
   Indole + L-serine → H2O + L-tryptophan  (cytosol)
   Genes: AEC_RS0218890

10. Tryptophan deamination, forming indole-3-propionate (hypothetical reaction) (TRPDA_H)
   H+ + NADH + L-tryptophan → Indole-3-propionate + NAD+ + Ammonium  (cytosol)

11. 5-(2-Formylethyl)-4,6-dihydroxypicolinate: NADP+ Oxidoreductase (FEDHPNTOR)
   5-(beta-Formylethyl)-4,6-dihydroxypicolinate + H2O + NADP+ ⇌ 5-(beta-Carboxyethyl)-4,6-dihydroxypicolinate + 2 H+ + NADPH  (cytosol)
   Genes: KNZ77_RS16025 or AEC_RS0217760

12. 5-(2-Formylethyl)-4,6-dihydroxypicolinate: NAD+ Oxidoreductase (FEDHPOR)
   5-(beta-Formylethyl)-4,6-dihydroxypicolinate + H2O + NAD+ ⇌ 5-(beta-Carboxyethyl)-4,6-dihydroxypicolinate + 2 H+ + NADH  (cytosol)
   Genes: KNZ77_RS16025 or AEC_RS0217760

13. 3-Hydroxyanthranilate carboxylyase (HACL)
   3-hydroxyanthranilate ⇌ 2-Aminophenol + CO2  (cytosol)
   Genes: WP_009893631.1